1496.5985.PATRIC.KEGGprot.bhi (csbl/cdifficile_diet_interactions): Nitrogen metabolism
Organism: an organism or community that the file does not name
7 reactions and 18 genes.
The model file names no subsystems; reactions are grouped by the subsystem or pathway that their identifiers have in BiGG, VMH, KEGG or MetaCyc, so a group may be only a fragment of its pathway.
Identifiers like amij:EQM06_11510 are KEGG genes, often of other species, which seem to stand in for this genome's matching genes.

reaction | equation | compartment | EC | gene rule | PMID
ethylnitronate:oxygen 2-oxidoreductase (nitrite-forming) | Ethylnitronate + O2 + FMNH2 + H+ <=> FMN + Nitrite + H2O + Acetaldehyde | cytosol | 1.13.12.16 | amij:EQM06_11510 or pdc:CDIF630_02349 | -
ammonium-hydroxide:NADP+ oxidoreductase | 3 NADH + 4 H+ + Nitrite => NH4OH + H2O + 3 NAD | cytosol | 1.7.1.4 | ctc:CTC_02521 or fva:FV113G1_06790 or cbj:H04402_01403 or cad:Curi_c17840 | -
Ferredoxin--Nitrite Reductase | 7 H+ + Nitrite + 6 Reducedferredoxin <=> 2 H2O + NH3 + 6 Oxidizedferredoxin | cytosol | 1.7.7.1 | cdf:CD630_24310 | -
reduced ferredoxin:dinitrogen oxidoreductase (ATP-hydrolysing) | N2 + 16 H2O + 16 ATP + 8 Reducedferredoxin <=> H2 + 16 ADP + 16 Phosphate + 2 NH3 + 6 H+ + 8 Oxidizedferredoxin | cytosol | 1.18.6.1 | mzi:HWN40_01995 or metf:CFE53_03355 | -
Hydroxylamine Reductase (Nadh) | Hydroxylamine + NADH + 2 H+ => H2O + NAD + NH3 | cytosol | 1.7.1.10, 1.7.99.1 | cdf:CD630_21680 | -
ATP:carbamate phosphotransferase | Carbamate + ATP <=> ADP + Carbamoylphosphate | cytosol | 2.7.2.2 | cdf:CD630_35900 or cdf:CD630_35880 or haxi:HAALTHF_04080n or ctc:CTC_01706 or cdf:CD630_35910 or cdf:CD630_35890 | -
Nitrile aminohydrolase | R-CN + 2 H2O <=> NH3 + Carboxylic acid | cytosol | 3.5.5.1, 3.5.5.2, 3.5.5.5 | lrs:PX52LOC_04805 or cdf:CD630_28420 | -

Genes: amij:EQM06_11510, pdc:CDIF630_02349, cdf:CD630_21680, ctc:CTC_02521, fva:FV113G1_06790, cbj:H04402_01403, cad:Curi_c17840, cdf:CD630_35900, cdf:CD630_35880, haxi:HAALTHF_04080n, ctc:CTC_01706, cdf:CD630_35910, cdf:CD630_35890, cdf:CD630_24310, lrs:PX52LOC_04805, cdf:CD630_28420, mzi:HWN40_01995, metf:CFE53_03355